Thioredoxin Pathway (SMP0358840)

Organism: Escherichia coli IAI39
Category: Metabolite Pathway / Metabolic
Propagated by homology from SMP0002094

Summary
Thioredoxins are a class of proteins that are used in redox reactions, and are found in all living organisms. In humans, they respond to reactive oxygen species, while in plants they are important for growth, photosynthesis, flowering and seed formation. In E. coli, thioredoxins catalyze a number of redox reactions, and are important in stress response, as well as other functions. In this pathway, oxidized thioredoxin is reduced by thioredoxin reductase, in order to form reduced thioredoxin. This reaction also uses NADPH as a cofactor. Reduced thioredoxin then, as part of a redox reaction, acts as the oxidizing agent and converts an oxidized electron acceptor into a reduced electron acceptor. This then produces oxidized thioredoxin, which can be further reduced and reused in other redox reactions.

References
PMID 3288628, PMID 8905232, PMID 9278503